AGORA2 Enterobacter cloacae subsp cloacae GS1: Tryptophan metabolism
Organism: Enterobacter cloacae subsp cloacae GS1
9 reactions and 13 genes.

1. Acetyl Coenzyme A C-Acetyltransferase, EC 2.3.1.9
   2 Acetyl-CoA <-> Acetoacetyl-CoA + CoA  (cytosol)
   Genes: (PGS1_21516 or PGS1_16961 or PGS1_12937) or (PGS1_12937 or PGS1_03875 or PGS1_21516 or PGS1_16961)

2. anthranilate synthase, EC 4.1.3.27
   chorismate + L-glutamine -> anthranilate + L-glutamate + H+ + Pyruvate  (cytosol)
   Genes: 1177927.3.462_2_5.peg or 1177927.3.463_1.peg

3. anthranilate phosphoribosyltransferase, EC 2.4.2.18
   anthranilate + 5-Phospho-alpha-D-ribose 1-diphosphate -> Diphosphate + N-(5-Phospho-D-ribosyl)anthranilate  (cytosol)
   Genes: 1177927.3.462_2_5.peg

4. phosphoribosylanthranilate isomerase, EC 5.3.1.24
   N-(5-Phospho-D-ribosyl)anthranilate <-> 1-(2-Carboxyphenylamino)-1-deoxy-D-ribulose 5-phosphate  (cytosol)
   Genes: 1177927.3.461_9_6.peg

5. indole-3-glycerol-phosphate synthase, EC 4.1.1.48
   1-(2-Carboxyphenylamino)-1-deoxy-D-ribulose 5-phosphate + H+ -> C-(3-Indolyl)-glycerol 3-phosphate + CO2 + H2O  (cytosol)
   Genes: 1177927.3.461_9_6.peg

6. tryptophan synthase (indoleglycerol phosphate), EC 4.2.1.20
   C-(3-Indolyl)-glycerol 3-phosphate + L-serine -> Glyceraldehyde 3-phosphate + H2O + L-tryptophan  (cytosol)
   Genes: 1177927.3.459_10.peg or 1177927.3.460_11.peg

7. (1S,2R)-1-C-(indol-3-yl)glycerol 3-phosphate, EC 4.2.1.20
   C-(3-Indolyl)-glycerol 3-phosphate <-> Glyceraldehyde 3-phosphate + Indole  (cytosol)
   Genes: PGS1_02335 and PGS1_02330

8. tryptophan synthase (indole), EC 4.2.1.122, 4.2.1.20
   Indole + L-serine -> H2O + L-tryptophan  (cytosol)
   Genes: PGS1_02335 and PGS1_02330

9. anthranilate synthase 2, EC 4.1.3.27
   chorismate + Ammonium -> anthranilate + H2O + H+ + Pyruvate  (cytosol)
   Genes: PGS1_02350 and PGS1_02345